A KEGG organism pathway
Organism: Candidatus Koribacter versatilis (Prokaryotes > Bacteria > Acidobacteriota > Korobacter) (part 5 of 7)
Derived from the reference map by orthology, which does not show that the pathway is active here.

Further reactions
* 2-Phosphoglycolate <=> Glycolate. 2-Phosphoglycolate + H2O <=> Glycolate + Orthophosphate (R01334, EC 3.1.3.18). Catalysed by phosphoglycolate phosphatase: Acid345_1784, Acid345_2521.
* Glyoxylate + L-Glutamate <=> 2-Oxoglutarate + Glycine. Glycine + 2-Oxoglutarate <=> Glyoxylate + L-Glutamate (R00372, EC 2.6.1.44). Catalysed by alanine-glyoxylate transaminase / serine-glyoxylate transaminase / serine-pyruvate transaminase: Acid345_0127.
* Glyoxylate <=> Glycine. L-Alanine + Glyoxylate <=> Pyruvate + Glycine (R00369, EC 2.6.1.44). Catalysed by alanine-glyoxylate transaminase / serine-glyoxylate transaminase / serine-pyruvate transaminase: Acid345_0127.
* Guanosine <=> alpha-D-Ribose 1-phosphate. Guanosine + Orthophosphate <=> Guanine + alpha-D-Ribose 1-phosphate (R02147, EC 2.4.2.1). Catalysed by purine-nucleoside phosphorylase: Acid345_3055; purine-nucleoside/S-methyl-5'-thioadenosine phosphorylase / adenosine deaminase: Acid345_4103.
* D-Ribulose 1-phosphate <=> Glycerone phosphate. D-Ribulose 1-phosphate <=> Glycerone phosphate + Glycolaldehyde (R12696, EC 4.1.2.17). Catalysed by L-fuculose-phosphate aldolase: Acid345_4482.
* Demethylmenaquinol <=> Menaquinol. Demethylmenaquinol + S-Adenosyl-L-methionine <=> Menaquinol + S-Adenosyl-L-homocysteine (R09736, EC 2.1.1.163). Catalysed by demethylmenaquinone methyltransferase / 2-methoxy-6-polyprenyl-1,4-benzoquinol methylase: Acid345_2248.
* 4-Hydroxybenzoate + all-trans-Polyprenyl diphosphate <=> 4-Hydroxy-3-polyprenylbenzoate. all-trans-Polyprenyl diphosphate + 4-Hydroxybenzoate <=> 4-Hydroxy-3-polyprenylbenzoate + Diphosphate (R05000, EC 2.5.1.39). Catalysed by 4-hydroxybenzoate polyprenyltransferase: Acid345_3612.
* 4-Hydroxy-3-polyprenylbenzoate <=> 2-Polyprenylphenol. 2-Polyprenylphenol + CO2 <=> 4-Hydroxy-3-polyprenylbenzoate (R04985, EC 4.1.1.98). Catalysed by 4-hydroxy-3-polyprenylbenzoate decarboxylase: Acid345_1967; flavin prenyltransferase: Acid345_1349.
* 2-Methoxy-6-all-trans-polyprenyl-1,4-benzoquinol <=> 5-Methoxy-2-methyl-3-(all-trans-polyprenyl)benzene-1,4-diol. S-Adenosyl-L-methionine + 2-Methoxy-6-all-trans-polyprenyl-1,4-benzoquinol <=> S-Adenosyl-L-homocysteine + 5-Methoxy-2-methyl-3-(all-trans-polyprenyl)benzene-1,4-diol (R09737, EC 2.1.1.201). Catalysed by demethylmenaquinone methyltransferase / 2-methoxy-6-polyprenyl-1,4-benzoquinol methylase: Acid345_2248.
* Xylitol <=> D-Xylulose. Xylitol + NAD+ <=> D-Xylulose + NADH + H+ (R01896, EC 1.1.1.14). Catalysed by L-iditol 2-dehydrogenase: Acid345_1743, Acid345_1744.
* D-Xylulose <=> D-Xylulose 5-phosphate. ATP + D-Xylulose <=> ADP + D-Xylulose 5-phosphate (R01639, EC 2.7.1.17). Catalysed by xylulokinase: Acid345_0904.
* Cob(II)yrinate a,c diamide <=> Adenosyl cobyrinate a,c diamide. 2 ATP + 2 Cob(II)yrinate a,c diamide + [Reduced NADPH---hemoprotein reductase] <=> 2 Triphosphate + 2 Adenosyl cobyrinate a,c diamide + [Oxidized NADPH---hemoprotein reductase] (R12184, EC 2.5.1.17). Catalysed by cob(I)alamin adenosyltransferase: Acid345_4474; cob(I)alamin adenosyltransferase: Acid345_4702.
* (GlcA)2 (GlcNAc)1 (S)1 <=> (GlcA)1 (GlcNAc)1 (S)1. G13040 + H2O <=> G09660 + D-Glucuronate (R07818, EC 3.2.1.31). Catalysed by beta-glucuronidase: Acid345_0579.
* (3S)-3-Hydroxyadipyl-CoA <=> 3-Oxoadipyl-CoA. (3S)-3-Hydroxyadipyl-CoA + NAD+ <=> 3-Oxoadipyl-CoA + NADH + H+ (R06941, EC 1.1.1.157). Catalysed by 3-hydroxybutyryl-CoA dehydrogenase: Acid345_1212, Acid345_2761, Acid345_4328.
* 3-Oxoadipyl-CoA <=> Succinyl-CoA. Succinyl-CoA + Acetyl-CoA <=> CoA + 3-Oxoadipyl-CoA (R00829, EC 2.3.1.16). Catalysed by acetyl-CoA acyltransferase: Acid345_2470.
* Glycine <=> Iminoglycine. Glycine + Oxygen <=> Iminoglycine + Hydrogen peroxide (R07463, EC 1.4.3.19). Catalysed by glycine oxidase: Acid345_1735.
* GDP-mannose <=> GDP-L-galactose (R00889, EC 5.1.3.18). Catalysed by GDP-D-mannose 3', 5'-epimerase: Acid345_0895.
* Oxaloacetate <=> L-Aspartate. L-Aspartate + 2-Oxoglutarate <=> Oxaloacetate + L-Glutamate (R00355, EC 2.6.1.1). Catalysed by aspartate aminotransferase: Acid345_0568.
* Pyruvate <=> L-Alanine. L-Alanine + 2-Oxoglutarate <=> Pyruvate + L-Glutamate (R00258, EC 2.6.1.2). Catalysed by alanine-synthesizing transaminase: Acid345_1458, Acid345_2288.
* N-Acetyl-L-citrulline <=> L-Citrulline. N-Acetyl-L-citrulline + H2O <=> Acetate + L-Citrulline (R09107, EC 3.5.1.16). Catalysed by acetylornithine deacetylase: Acid345_1040.
* Anthraniloyl-CoA <=> 2-Methylquinolin-4-ol. Anthraniloyl-CoA + 2 Malonyl-CoA <=> 2-Methylquinolin-4-ol + 3 CO2 + 3 CoA (R12049, EC 2.3.1.-). Catalysed by acyl carrier protein: Acid345_0414, Acid345_4505.
* Indoleglycerol phosphate <=> Indole. Indoleglycerol phosphate <=> Indole + D-Glyceraldehyde 3-phosphate (R02340, EC 4.2.1.20). Catalysed by tryptophan synthase alpha chain: Acid345_1160; tryptophan synthase beta chain: Acid345_1158.
* Nitric oxide <=> Nitrous oxide. 2 Nitric oxide + 2 Ferrocytochrome c + 2 H+ <=> Nitrous oxide + 2 Ferricytochrome c + H2O (R00294, EC 1.7.2.5). Catalysed by nitric oxide reductase subunit B: Acid345_0364.
* Acetate <=> Acetyl-CoA. ATP + Acetate + CoA <=> AMP + Diphosphate + Acetyl-CoA (R00235, EC 6.2.1.1). Catalysed by acetyl-CoA synthetase: Acid345_3520, Acid345_3521.
* 5,10-Methylenetetrahydrofolate <=> 5-Methyltetrahydrofolate. 5-Methyltetrahydrofolate + NAD+ <=> 5,10-Methylenetetrahydrofolate + NADH + H+ (R07168, EC 1.5.1.54). Catalysed by methionine synthase / methylenetetrahydrofolate reductase (NADH): Acid345_3426.
* L-Tryptophan <=> Tryptamine. L-Tryptophan <=> Tryptamine + CO2 (R00685, EC 4.1.1.105, 4.1.1.28). Catalysed by aromatic-L-amino-acid/L-tryptophan decarboxylase: Acid345_0934, Acid345_1282, Acid345_2160.
* L-Threonine <=> 2-Oxobutanoate. L-Threonine <=> 2-Oxobutanoate + Ammonia (R00996, EC 4.3.1.19). Catalysed by threonine dehydratase: Acid345_0688, Acid345_2084.
* (Gal)1 (GlcNAc)2 (S)1 <=> (Gal)1 (GlcNAc)1 (S)1. G13074 + H2O <=> G01391 + N-Acetyl-D-glucosamine (R07809, EC 3.2.1.52). Catalysed by hexosaminidase: Acid345_2735, Acid345_3493.
* (Gal)1 (GlcNAc)2 (S)2 <=> (Gal)1 (GlcNAc)1 (S)1. G13073 + H2O <=> G01391 + N-Acetyl-D-glucosamine 6-sulfate (R07810, EC 3.2.1.52). Catalysed by hexosaminidase: Acid345_2735, Acid345_3493.
* S-Adenosyl-L-homocysteine <=> S-Ribosyl-L-homocysteine. S-Adenosyl-L-homocysteine + H2O <=> S-Ribosyl-L-homocysteine + Adenine (R00194, EC 3.2.2.9). Catalysed by adenosylhomocysteine nucleosidase: Acid345_1742.
* L-Cystathionine <=> L-Cysteine. L-Cystathionine + H2O <=> L-Cysteine + Ammonia + 2-Oxobutanoate (R01001, EC 4.4.1.1). Catalysed by cystathionine gamma-lyase: Acid345_1981.
* 7,8-Dihydroneopterin 3'-triphosphate <=> 6-Pyruvoyltetrahydropterin. 7,8-Dihydroneopterin 3'-triphosphate <=> 6-Pyruvoyltetrahydropterin + Triphosphate (R04286, EC 4.2.3.12). Catalysed by 6-pyruvoyltetrahydropterin/6-carboxytetrahydropterin synthase: Acid345_2209, Acid345_2210, Acid345_4642.
* N-Acetyl-D-mannosamine 6-phosphate <=> N-Acetylneuraminate 9-phosphate. N-Acetylneuraminate 9-phosphate + Orthophosphate <=> N-Acetyl-D-mannosamine 6-phosphate + Phosphoenolpyruvate + H2O (R04435, EC 2.5.1.56). Catalysed by N-acetylneuraminate synthase: Acid345_2841.
* L-Tyrosine <=> Tyramine. L-Tyrosine <=> Tyramine + CO2 (R00736, EC 4.1.1.28). Catalysed by aromatic-L-amino-acid/L-tryptophan decarboxylase: Acid345_0934, Acid345_1282, Acid345_2160.
* Ammonia <=> L-Glutamine. ATP + L-Glutamate + Ammonia <=> ADP + Orthophosphate + L-Glutamine (R00253, EC 6.3.1.2). Catalysed by glutamine synthetase: Acid345_0166, Acid345_3142.
* (2R)-3-Sulfolactate <=> 3-Sulfopyruvate. (2R)-3-Sulfolactate + NAD+ <=> 3-Sulfopyruvate + NADH + H+ (R07136, EC 1.1.1.37). Catalysed by malate dehydrogenase: Acid345_1951.
* L-Arginine <=> L-Ornithine + Urea. L-Arginine + H2O <=> L-Ornithine + Urea (R00551, EC 3.5.3.1). Catalysed by arginase: Acid345_2118, Acid345_4596.
* D-Glucuronate <=> D-Fructuronate (R01482, EC 5.3.1.12). Catalysed by glucuronate isomerase: Acid345_4306.
* 3-Oxopropanoate <=> Acetyl-CoA. 3-Oxopropanoate + CoA + NAD+ <=> Acetyl-CoA + CO2 + NADH + H+ (R00705, EC 1.2.1.18, 1.2.1.27). Catalysed by malonate-semialdehyde dehydrogenase (acetylating) / methylmalonate-semialdehyde dehydrogenase: Acid345_1533.
* 3-Oxopropanoate <=> Acetyl-CoA. 3-Oxopropanoate + CoA + NADP+ <=> Acetyl-CoA + CO2 + NADPH + H+ (R00706, EC 1.2.1.18). Catalysed by malonate-semialdehyde dehydrogenase (acetylating) / methylmalonate-semialdehyde dehydrogenase: Acid345_1533.
* O-Phospho-L-homoserine <=> L-Threonine. O-Phospho-L-homoserine + H2O <=> L-Threonine + Orthophosphate (R01466, EC 4.2.3.1). Catalysed by threonine synthase: Acid345_1480, Acid345_4034.
* L-Xylulose 5-phosphate <=> L-Ribulose 5-phosphate. L-Ribulose 5-phosphate <=> L-Xylulose 5-phosphate (R03244, EC 5.1.3.22). Catalysed by L-ribulose-5-phosphate 3-epimerase: Acid345_2848.
* L-Ribulose 5-phosphate <=> D-Xylulose 5-phosphate (R05850, EC 5.1.3.4). Catalysed by L-ribulose-5-phosphate 4-epimerase: Acid345_0325.
* D-Galacturonate <=> D-Tagaturonate (R01983, EC 5.3.1.12). Catalysed by glucuronate isomerase: Acid345_4306.
* L-Serine <=> Pyruvate. L-Serine <=> Pyruvate + Ammonia (R00220, EC 4.3.1.17, 4.3.1.19). Catalysed by L-serine dehydratase: Acid345_0897; threonine dehydratase: Acid345_0688, Acid345_2084.
* L-Histidine <=> Hercynine. L-Histidine + 3 S-Adenosyl-L-methionine + H+ <=> Hercynine + 3 S-Adenosyl-L-homocysteine (R01169, EC 2.1.1.44). Catalysed by L-histidine Nalpha-methyltransferase: Acid345_2835.
* 1D-myo-Inositol 3-phosphate <=> myo-Inositol. 1D-myo-Inositol 3-phosphate + H2O <=> myo-Inositol + Orthophosphate (R01187, EC 3.1.3.25). Catalysed by myo-inositol-1(or 4)-monophosphatase: Acid345_2060.
* 5-Hydroxy-L-tryptophan <=> Serotonin. 5-Hydroxy-L-tryptophan <=> Serotonin + CO2 (R02701, EC 4.1.1.28). Catalysed by aromatic-L-amino-acid/L-tryptophan decarboxylase: Acid345_0934, Acid345_1282, Acid345_2160.
* 3,4-Dihydroxy-L-phenylalanine <=> Dopamine. 3,4-Dihydroxy-L-phenylalanine <=> Dopamine + CO2 (R02080, EC 4.1.1.28). Catalysed by aromatic-L-amino-acid/L-tryptophan decarboxylase: Acid345_0934, Acid345_1282, Acid345_2160.
* 2-Oxo-2,3-dihydrofuran-5-acetate <=> 3-Oxoadipate. 2-Oxo-2,3-dihydrofuran-5-acetate + H2O <=> 3-Oxoadipate (R02991, EC 3.1.1.24). Catalysed by 3-oxoadipate enol-lactonase: Acid345_3042.
* 1-Acyl-sn-glycerol 3-phosphate <=> Phosphatidate. Phosphatidate + CoA <=> 1-Acyl-sn-glycerol 3-phosphate + Acyl-CoA (R02241, EC 2.3.1.51). Catalysed by 1-acyl-sn-glycerol-3-phosphate acyltransferase: Acid345_0120, Acid345_2618.
* 1,2-Diacyl-sn-glycerol <=> Triacylglycerol. Triacylglycerol + CoA <=> 1,2-Diacyl-sn-glycerol + Acyl-CoA (R02251, EC 2.3.1.20). Catalysed by wax synthase / diacylglycerol O-acyltransferase: Acid345_0357.
* 1,6-Anhydro-N-acetyl-beta-muramate <=> N-Acetylmuramic acid 6-phosphate. ATP + 1,6-Anhydro-N-acetyl-beta-muramate + H2O <=> ADP + N-Acetylmuramic acid 6-phosphate (R12755, EC 2.7.1.170). Catalysed by anhydro-N-acetylmuramic acid kinase: Acid345_1989.
* Prephenate <=> 3-(4-Hydroxyphenyl)pyruvate. Prephenate + NAD+ <=> 3-(4-Hydroxyphenyl)pyruvate + CO2 + NADH + H+ (R01728, EC 1.3.1.12). Catalysed by prephenate dehydrogenase: Acid345_1162.
* L-Arogenate <=> L-Phenylalanine. L-Arogenate <=> L-Phenylalanine + H2O + CO2 (R00691, EC 4.2.1.51). Catalysed by prephenate dehydratase: Acid345_2043.
* N-Acetyl-D-mannosamine <=> N-Acetylneuraminate. N-Acetylneuraminate + Orthophosphate <=> N-Acetyl-D-mannosamine + Phosphoenolpyruvate + H2O (R01804, EC 2.5.1.56). Catalysed by N-acetylneuraminate synthase: Acid345_2841.
* L-Glutamate 5-semialdehyde <=> L-Glutamate. L-Glutamate 5-semialdehyde + NADP+ + H2O <=> L-Glutamate + NADPH + H+ (R13148, EC 1.2.1.88). Catalysed by 1-pyrroline-5-carboxylate dehydrogenase: Acid345_0400.
* N-Acylsphingosine <=> Glucosylceramide. UDP-glucose + N-Acylsphingosine <=> UDP + Glucosylceramide (R01497, EC 2.4.1.80). Catalysed by ceramide glucosyltransferase: Acid345_0723, Acid345_0724.
* Betaine aldehyde <=> Betaine. Betaine aldehyde + NAD+ + H2O <=> Betaine + NADH + 2 H+ (R02565, EC 1.2.1.8). Catalysed by betaine-aldehyde dehydrogenase: Acid345_1535.
* Betaine aldehyde <=> Betaine. Betaine aldehyde + NADP+ + H2O <=> Betaine + NADPH + 2 H+ (R02566, EC 1.2.1.8). Catalysed by betaine-aldehyde dehydrogenase: Acid345_1535.
* Starch <=> D-Glucose 1-phosphate. Starch + Orthophosphate <=> Amylose + D-Glucose 1-phosphate (R02111, EC 2.4.1.1). Catalysed by glycogen phosphorylase: Acid345_0820, Acid345_3051; 4-alpha-glucanotransferase: Acid345_1486, Acid345_2764.
* UDP-N-acetyl-alpha-D-glucosamine <=> UDP-N-acetyl-D-mannosamine (R00420, EC 5.1.3.14). Catalysed by UDP-N-acetylglucosamine 2-epimerase (non-hydrolysing): Acid345_1025.
* Hexadecanoic acid <=> Palmitoyl-CoA. ATP + Hexadecanoic acid + CoA <=> AMP + Palmitoyl-CoA + Diphosphate (R01280, EC 6.2.1.3). Catalysed by long-chain-fatty-acid---CoA ligase: Acid345_2081, Acid345_2858, Acid345_2969.
* Ubiquinone + NADH + H+ => Ubiquinol + NAD+. Ubiquinone + NADH + H+ + 4 H+ <=> Ubiquinol + NAD+ + 4 H+ (R11945, EC 7.1.1.2). Catalysed by NADH-quinone oxidoreductase subunit A: Acid345_1287, Acid345_1315; NADH-quinone oxidoreductase subunit B: Acid345_2252, Acid345_3358; NADH-quinone oxidoreductase subunit C: Acid345_1288, Acid345_1314; NADH-quinone oxidoreductase subunit D: Acid345_1289, Acid345_1313; NADH-quinone oxidoreductase subunit E: Acid345_1312; NADH-quinone oxidoreductase subunit F: Acid345_1311; NADH-quinone oxidoreductase subunit G: Acid345_1309; NADH-quinone oxidoreductase subunit H: Acid345_1290, Acid345_1308; NADH-quinone oxidoreductase subunit I: Acid345_1291, Acid345_1845; NADH-quinone oxidoreductase subunit J: Acid345_1292, Acid345_1307; NADH-quinone oxidoreductase subunit K: Acid345_1293, Acid345_1306; NADH-quinone oxidoreductase subunit L: Acid345_1294, Acid345_1305; NADH-quinone oxidoreductase subunit M: Acid345_1295, Acid345_1304; NADH-quinone oxidoreductase subunit N: Acid345_1296, Acid345_1303.
* D-Ribose 5-phosphate <=> 5-Phospho-alpha-D-ribose 1-diphosphate. ATP + D-Ribose 5-phosphate <=> AMP + 5-Phospho-alpha-D-ribose 1-diphosphate (R01049, EC 2.7.6.1). Catalysed by ribose-phosphate pyrophosphokinase: Acid345_4540.
* D-Ribose 5-phosphate + D-Glyceraldehyde 3-phosphate + L-Glutamine <=> Pyridoxal phosphate. D-Ribose 5-phosphate + D-Glyceraldehyde 3-phosphate + L-Glutamine <=> Pyridoxal phosphate + L-Glutamate + 3 H2O + Orthophosphate (R10089, EC 4.3.3.6). Catalysed by pyridoxal 5'-phosphate synthase pdxS subunit: Acid345_1856; pyridoxal 5'-phosphate synthase pdxT subunit: Acid345_1871.
* 2-Oxoadipate <=> Glutaryl-CoA. 2-Oxoadipate + CoA + NAD+ <=> Glutaryl-CoA + CO2 + NADH + H+ (R01933, EC 1.2.1.-). Catalysed by dihydrolipoyl dehydrogenase: Acid345_2790, Acid345_4304.
* Malonyl-[acyl-carrier protein] + Hexadecanoyl-[acp] <=> 3-Oxostearoyl-[acp]. Hexadecanoyl-[acp] + Malonyl-[acyl-carrier protein] <=> 3-Oxostearoyl-[acp] + Acyl-carrier protein + CO2 (R07762, EC 2.3.1.179). Catalysed by 3-oxoacyl-[acyl-carrier-protein] synthase II: Acid345_2370, Acid345_4506.
* 3-Oxostearoyl-[acp] <=> (3R)-3-Hydroxyoctadecanoyl-[acyl-carrier protein]. 3-Oxostearoyl-[acp] + NADPH + H+ <=> (3R)-3-Hydroxyoctadecanoyl-[acyl-carrier protein] + NADP+ (R07763, EC 1.1.1.100). Catalysed by 3-oxoacyl-[acyl-carrier protein] reductase: Acid345_0026, Acid345_0122, Acid345_0265, Acid345_1374.
* (3R)-3-Hydroxyoctadecanoyl-[acyl-carrier protein] <=> (2E)-Octadecenoyl-[acp]. (3R)-3-Hydroxyoctadecanoyl-[acyl-carrier protein] <=> (2E)-Octadecenoyl-[acp] + H2O (R07764, EC 2.3.1.-, 4.2.1.-). Catalysed by 3-hydroxyacyl-[acyl-carrier-protein] dehydratase: Acid345_0236.
* (2E)-Octadecenoyl-[acp] <=> Octadecanoyl-[acyl-carrier protein]. (2E)-Octadecenoyl-[acp] + NADH + H+ <=> Octadecanoyl-[acyl-carrier protein] + NAD+ (R07765, EC 1.3.1.9). Catalysed by enoyl-[acyl-carrier protein] reductase I: Acid345_3279.
* CoA <=> Acyl-carrier protein. CoA + Apo-[acyl-carrier protein] <=> Adenosine 3',5'-bisphosphate + Acyl-carrier protein (R01625, EC 2.7.8.7, 2.7.8.-). Catalysed by holo-[acyl-carrier protein] synthase: Acid345_4518; 4'-phosphopantetheinyl transferase: Acid345_0467.
* Pantetheine 4'-phosphate <=> Dephospho-CoA. Dephospho-CoA + H2O <=> Pantetheine 4'-phosphate + AMP (R03036, EC 3.6.1.9). Catalysed by nucleoside triphosphate diphosphatase: Acid345_2185.
* Acetyl-CoA <=> Malonyl-CoA. Malonyl-CoA + Pyruvate <=> Acetyl-CoA + Oxaloacetate (R00353, EC 2.1.3.1). Catalysed by methylmalonyl-CoA carboxyltransferase 5S subunit: Acid345_3026; methylmalonyl-CoA carboxyltransferase 12S subunit: Acid345_3024, Acid345_3025; methylmalonyl-CoA carboxyltransferase 1.3S subunit: Acid345_3023.
* Acetoacetyl-CoA <=> Acetoacetate. Succinyl-CoA + Acetoacetate <=> Succinate + Acetoacetyl-CoA (R00410, EC 2.8.3.5). Catalysed by 3-oxoacid CoA-transferase subunit A: Acid345_1163; 3-oxoacid CoA-transferase subunit B: Acid345_1164.
* Acetoacetyl-CoA <=> (S)-3-Hydroxybutanoyl-CoA. (S)-3-Hydroxybutanoyl-CoA + NADP+ <=> Acetoacetyl-CoA + NADPH + H+ (R01976, EC 1.1.1.157). Catalysed by 3-hydroxybutyryl-CoA dehydrogenase: Acid345_1212, Acid345_2761, Acid345_4328.
* 3-Oxopropanoate <=> beta-Alanine. beta-Alanine + 2-Oxoglutarate <=> 3-Oxopropanoate + L-Glutamate (R00908, EC 2.6.1.19). Catalysed by 4-aminobutyrate aminotransferase: Acid345_3989; 4-aminobutyrate aminotransferase / (S)-3-amino-2-methylpropionate transaminase / 5-aminovalerate transaminase: Acid345_1532, Acid345_1534.
* Propanoyl-CoA <=> 2-Methylacetoacetyl-CoA. Propanoyl-CoA + Acetyl-CoA <=> CoA + 2-Methylacetoacetyl-CoA (R00927, EC 2.3.1.16). Catalysed by acetyl-CoA acyltransferase: Acid345_2470.
* Propanoyl-CoA <=> (S)-Methylmalonyl-CoA. (S)-Methylmalonyl-CoA + Pyruvate <=> Propanoyl-CoA + Oxaloacetate (R00930, EC 2.1.3.1). Catalysed by methylmalonyl-CoA carboxyltransferase 5S subunit: Acid345_3026.
* 2,5-Dichloro-4-oxohex-2-enedioate <=> 2,5-Dichloro-carboxymethylenebut-2-en-4-olide. 2,5-Dichloro-carboxymethylenebut-2-en-4-olide + H2O <=> 2,5-Dichloro-4-oxohex-2-enedioate (R06835, EC 3.1.1.45). Catalysed by carboxymethylenebutenolidase: Acid345_1173, Acid345_2787.
* Fumarate <=> L-Aspartate. L-Aspartate <=> Fumarate + Ammonia (R00490, EC 4.3.1.1). Catalysed by aspartate ammonia-lyase: Acid345_2689.
* L-Glutamate <=> L-Glutamine. L-Glutamine + H2O <=> L-Glutamate + Ammonia (R00256, EC 3.5.1.2, 6.3.5.5). Catalysed by carbamoyl-phosphate synthase large subunit: Acid345_2197, Acid345_3820; carbamoyl-phosphate synthase small subunit: Acid345_2194; phosphoribosylformylglycinamidine synthase subunit PurQ / glutaminase: Acid345_2235.
* L-Glutamate <=> D-Glutamate (R00260, EC 5.1.1.3). Catalysed by glutamate racemase: Acid345_2509.
* 2-Oxoglutarate <=> L-Glutamate. 2 L-Glutamate + NADP+ <=> L-Glutamine + 2-Oxoglutarate + NADPH + H+ (R00114, EC 1.4.1.13). Catalysed by glutamate synthase (NADPH) small chain: Acid345_2796, Acid345_3679.
* L-Glutamate <=> (S)-1-Pyrroline-5-carboxylate. (S)-1-Pyrroline-5-carboxylate + NAD+ + 2 H2O <=> L-Glutamate + NADH + H+ (R00707, EC 1.2.1.88). Catalysed by 1-pyrroline-5-carboxylate dehydrogenase: Acid345_0400.
* 2-Oxoglutarate <=> L-Glutamate. L-Glutamate + NAD+ + H2O <=> 2-Oxoglutarate + Ammonia + NADH + H+ (R00243, EC 1.4.1.3). Catalysed by glutamate dehydrogenase (NAD(P)+): Acid345_4115.
* Glyoxylate <=> (4R)-4-Hydroxy-2-oxoglutarate. (4R)-4-Hydroxy-2-oxoglutarate <=> Pyruvate + Glyoxylate (R00471, EC 4.1.3.16). Catalysed by 4-hydroxy-2-oxoglutarate aldolase: Acid345_2666.
* (4R)-4-Hydroxy-2-oxoglutarate <=> L-erythro-4-Hydroxyglutamate. L-erythro-4-Hydroxyglutamate + 2-Oxoglutarate <=> (4R)-4-Hydroxy-2-oxoglutarate + L-Glutamate (R05052, EC 2.6.1.1). Catalysed by aspartate aminotransferase: Acid345_0568.
* L-erythro-4-Hydroxyglutamate <=> L-1-Pyrroline-3-hydroxy-5-carboxylate. L-1-Pyrroline-3-hydroxy-5-carboxylate + NAD+ + 2 H2O <=> L-erythro-4-Hydroxyglutamate + NADH + H+ (R04444, EC 1.2.1.88). Catalysed by 1-pyrroline-5-carboxylate dehydrogenase: Acid345_0400.
* L-erythro-4-Hydroxyglutamate <=> L-1-Pyrroline-3-hydroxy-5-carboxylate. L-1-Pyrroline-3-hydroxy-5-carboxylate + NADP+ + 2 H2O <=> L-erythro-4-Hydroxyglutamate + NADPH + H+ (R04445, EC 1.2.1.88). Catalysed by 1-pyrroline-5-carboxylate dehydrogenase: Acid345_0400.
* L-erythro-4-Hydroxyglutamate <=> L-4-Hydroxyglutamate semialdehyde. L-erythro-4-Hydroxyglutamate + NADH + H+ <=> L-4-Hydroxyglutamate semialdehyde + NAD+ + H2O (R05051, EC 1.2.1.88). Catalysed by 1-pyrroline-5-carboxylate dehydrogenase: Acid345_0400.
* L-Serine + Glyoxylate <=> Glycine + Hydroxypyruvate. L-Serine + Pyruvate <=> Hydroxypyruvate + L-Alanine (R00585, EC 2.6.1.51). Catalysed by alanine-glyoxylate transaminase / serine-glyoxylate transaminase / serine-pyruvate transaminase: Acid345_0127.
* Glycine <=> L-2-Amino-3-oxobutanoic acid. Acetyl-CoA + Glycine <=> CoA + L-2-Amino-3-oxobutanoic acid (R00371, EC 2.3.1.29). Catalysed by glycine C-acetyltransferase: Acid345_3919.
* Glycine <=> L-Threonine. L-Threonine <=> Glycine + Acetaldehyde (R00751, EC 4.1.2.48). Catalysed by threonine aldolase: Acid345_2367.
* L-Threonine <=> L-2-Amino-3-oxobutanoic acid. L-Threonine + NAD+ <=> L-2-Amino-3-oxobutanoic acid + NADH + H+ (R01465, EC 1.1.1.103). Catalysed by threonine 3-dehydrogenase: Acid345_3920.
* Ammonia <=> Carbamoyl phosphate. ATP + Ammonia + HCO3- <=> ADP + Carbamoyl phosphate + H2O (R00150, EC 2.7.2.2). Catalysed by carbamate kinase: Acid345_1820.
* L-Aspartate <=> D-Aspartate (R00491, EC 5.1.1.13). Catalysed by aspartate racemase: Acid345_4593.
* Acetate <=> Acetyl adenylate. ATP + Acetate <=> Diphosphate + Acetyl adenylate (R00316, EC 6.2.1.1). Catalysed by acetyl-CoA synthetase: Acid345_3520, Acid345_3521.
* Acetyl adenylate <=> Acetyl-CoA. Acetyl adenylate + CoA <=> AMP + Acetyl-CoA (R00236, EC 6.2.1.1). Catalysed by acetyl-CoA synthetase: Acid345_3520, Acid345_3521.
* alpha-D-Ribose 1,2-cyclic phosphate 5-phosphate <=> D-Ribose 1,5-bisphosphate. alpha-D-Ribose 1,2-cyclic phosphate 5-phosphate + H2O <=> D-Ribose 1,5-bisphosphate (R10205, EC 3.1.4.55). Catalysed by phosphoribosyl 1,2-cyclic phosphate phosphodiesterase: Acid345_2630.
* Acetyl phosphate <=> Acetate. Acetyl phosphate + H2O <=> Acetate + Orthophosphate (R00317, EC 3.6.1.7). Catalysed by acylphosphatase: Acid345_3607.
* Pyruvate <=> (R)-Lactate. (R)-Lactate + Acceptor <=> Pyruvate + Reduced acceptor (R00297, EC 1.1.99.6). Catalysed by D-lactate dehydrogenase: Acid345_2723.
* Pyruvate <=> (S)-Lactate. (S)-Lactate + NAD+ <=> Pyruvate + NADH + H+ (R00703, EC 1.1.1.27). Catalysed by L-lactate dehydrogenase: Acid345_1483.
* Pyruvate <=> L-Cysteine. L-Cysteine + H2O <=> Hydrogen sulfide + Pyruvate + Ammonia (R00782, EC 4.4.1.1, 4.4.1.13). Catalysed by cystathionine gamma-lyase: Acid345_1981; cysteine-S-conjugate beta-lyase: Acid345_1980, Acid345_1982, Acid345_2499.
* L-Cystine <=> Thiocysteine. L-Cystine + H2O <=> Pyruvate + Ammonia + Thiocysteine (R02408, EC 4.4.1.1, 4.4.1.13). Catalysed by cystathionine gamma-lyase: Acid345_1981; cysteine-S-conjugate beta-lyase: Acid345_1980, Acid345_1982, Acid345_2499.
* L-Cysteate <=> 3-Sulfopyruvate. L-Cysteate + 2-Oxoglutarate <=> 3-Sulfopyruvate + L-Glutamate (R02433, EC 2.6.1.1). Catalysed by aspartate aminotransferase: Acid345_0568.
* D-Alanine <=> D-Alanyl-D-alanine. ATP + 2 D-Alanine <=> ADP + Orthophosphate + D-Alanyl-D-alanine (R01150, EC 6.3.2.4). Catalysed by D-alanine-D-alanine ligase: Acid345_1551, Acid345_4592.
* Pyruvate <=> Acetate. Pyruvate + Ubiquinone + H2O <=> Acetate + Ubiquinol + CO2 (R03145, EC 1.2.5.1). Catalysed by pyruvate dehydrogenase (quinone): Acid345_2151.
* 3-Sulfinylpyruvate <=> 3-Sulfino-L-alanine. 3-Sulfino-L-alanine + 2-Oxoglutarate <=> 3-Sulfinylpyruvate + L-Glutamate (R02619, EC 2.6.1.1). Catalysed by aspartate aminotransferase: Acid345_0568.
* 3-Sulfino-L-alanine <=> L-Cysteine. L-Cysteine + Oxygen <=> 3-Sulfino-L-alanine (R00893, EC 1.13.11.20). Catalysed by cysteine dioxygenase: Acid345_2687.
* L-Cysteine + [Enzyme]-cysteine <=> [Enzyme]-S-sulfanylcysteine. [Enzyme]-cysteine + L-Cysteine <=> [Enzyme]-S-sulfanylcysteine + L-Alanine (R07460, EC 2.8.1.7). Catalysed by cysteine desulfurase: Acid345_0484, Acid345_2275.
* Mercaptopyruvate <=> L-Cysteine. L-Cysteine + 2-Oxoglutarate <=> Mercaptopyruvate + Glutamate (R00896, EC 2.6.1.1). Catalysed by aspartate aminotransferase: Acid345_0568.
* Phosphoenolpyruvate <=> Pyruvate. Nucleoside triphosphate + Pyruvate <=> NDP + Phosphoenolpyruvate (R02320, EC 2.7.1.40). Catalysed by pyruvate kinase: Acid345_4085, Acid345_4669.
* Oxaloacetate <=> L-Aspartate. L-Aspartate + H2O + Oxygen <=> Oxaloacetate + Ammonia + Hydrogen peroxide (R00357, EC 1.4.3.16). Catalysed by L-aspartate oxidase: Acid345_2250.
* Glyoxylate <=> Glycolate. Glycolate + NAD+ <=> Glyoxylate + NADH + H+ (R00717, EC 1.1.1.26). Catalysed by glyoxylate reductase: Acid345_2236.
* 2-Oxoglutarate <=> Succinyl-CoA. 2-Oxoglutarate + CoA + NAD+ <=> Succinyl-CoA + CO2 + NADH + H+ (R08549, EC 1.2.1.105). Catalysed by 2-oxoglutarate dehydrogenase E1 component: Acid345_3507; dihydrolipoyl dehydrogenase: Acid345_2790, Acid345_4304.
* D-Glutamate <=> D-Glutamine. D-Glutamine + H2O <=> D-Glutamate + Ammonia (R01579, EC 3.5.1.2). Catalysed by phosphoribosylformylglycinamidine synthase subunit PurQ / glutaminase: Acid345_2235.
* 4-Hydroxybutanoic acid <=> 4-Hydroxybutyryl-CoA. 4-Hydroxybutanoic acid + Acetyl-CoA <=> 4-Hydroxybutyryl-CoA + Acetate (R05336, EC 2.8.3.-). Catalysed by 4-hydroxybutyrate CoA-transferase: Acid345_0950.
* (S)-Methylmalonate semialdehyde <=> Propanoyl-CoA. (S)-Methylmalonate semialdehyde + CoA + NAD+ <=> Propanoyl-CoA + CO2 + NADH + H+ (R00935, EC 1.2.1.27). Catalysed by malonate-semialdehyde dehydrogenase (acetylating) / methylmalonate-semialdehyde dehydrogenase: Acid345_1533.
* (S)-Methylmalonate semialdehyde <=> L-3-Aminoisobutanoate. L-3-Aminoisobutanoate + 2-Oxoglutarate <=> (S)-Methylmalonate semialdehyde + L-Glutamate (R04188, EC 2.6.1.22). Catalysed by 4-aminobutyrate aminotransferase / (S)-3-amino-2-methylpropionate transaminase / 5-aminovalerate transaminase: Acid345_1532, Acid345_1534.
* Phenylpyruvate <=> 2-Hydroxyphenylacetate. Phenylpyruvate + Oxygen <=> 2-Hydroxyphenylacetate + CO2 (R01372, EC 1.13.11.27). Catalysed by 4-hydroxyphenylpyruvate dioxygenase: Acid345_2004.
* 2-Phenylacetamide <=> Phenylacetic acid. 2-Phenylacetamide + H2O <=> Phenylacetic acid + Ammonia (R02540, EC 3.5.1.4). Catalysed by amidase: Acid345_1019, Acid345_1685, Acid345_2294.
* Phenylacetic acid <=> Phenylacetaldehyde. Phenylacetaldehyde + NAD+ + H2O <=> Phenylacetic acid + NADH + H+ (R02536, EC 1.2.1.39). Catalysed by phenylacetaldehyde dehydrogenase: Acid345_1381.
* L-Phenylalanine <=> 2-Phenylacetamide. L-Phenylalanine + Oxygen <=> 2-Phenylacetamide + CO2 (R00698, EC 1.11.1.21). Catalysed by catalase-peroxidase: Acid345_1356.
* L-Phenylalanine <=> Phenethylamine. L-Phenylalanine <=> Phenethylamine + CO2 (R00699, EC 4.1.1.28). Catalysed by aromatic-L-amino-acid/L-tryptophan decarboxylase: Acid345_0934, Acid345_1282, Acid345_2160.
* L-Phenylalanine <=> L-Tyrosine. Tetrahydrobiopterin + L-Phenylalanine + Oxygen <=> Dihydrobiopterin + L-Tyrosine + H2O (R01795, EC 1.14.16.1). Catalysed by phenylalanine-4-hydroxylase: Acid345_1076.
* 4-Hydroxyphenylacetaldehyde <=> 4-Hydroxyphenylacetate. 4-Hydroxyphenylacetaldehyde + NAD+ + H2O <=> 4-Hydroxyphenylacetate + NADH + H+ (R02695, EC 1.2.1.39). Catalysed by phenylacetaldehyde dehydrogenase: Acid345_1381.
* Mandelonitrile <=> Prunasin. Prunasin + H2O <=> Mandelonitrile + D-Glucose (R02558, EC 3.2.1.21). Catalysed by beta-glucosidase: Acid345_0530, Acid345_2110, Acid345_2378, Acid345_3246, Acid345_4061, Acid345_4152; beta-glucosidase: Acid345_4014.
* Prunasin <=> Amygdalin. Prunasin + D-Glucose <=> Amygdalin + H2O (R02985, EC 3.2.1.21). Catalysed by beta-glucosidase: Acid345_0530, Acid345_2110, Acid345_2378, Acid345_3246, Acid345_4061, Acid345_4152; beta-glucosidase: Acid345_4014.
* Quercetin <=> Isoquercitrin. Isoquercitrin + H2O <=> Quercetin + beta-D-Glucose (R13065, EC 3.2.1.21). Catalysed by beta-glucosidase: Acid345_0530, Acid345_2110, Acid345_2378, Acid345_3246, Acid345_4061, Acid345_4152; beta-glucosidase: Acid345_4014.
* 4-Coumaryl alcohol <=> p-Hydroxyphenyl lignin (R04007, EC 1.11.1.21). Catalysed by catalase-peroxidase: Acid345_1356.
* Coniferyl alcohol <=> Guaiacyl lignin (R02596, EC 1.11.1.21). Catalysed by catalase-peroxidase: Acid345_1356.
* Sinapyl alcohol <=> Syringyl lignin (R03919, EC 1.11.1.21). Catalysed by catalase-peroxidase: Acid345_1356.
* Itaconate <=> Itaconyl-CoA. ATP + Itaconate + CoA <=> ADP + Orthophosphate + Itaconyl-CoA (R02404, EC 6.2.1.5). Catalysed by succinyl-CoA synthetase alpha subunit: Acid345_3874; succinyl-CoA synthetase beta subunit: Acid345_3875.
* 2-Aminomuconate <=> gamma-Oxalocrotonate. 2-Aminomuconate + H2O <=> gamma-Oxalocrotonate + Ammonia (R03887, EC 3.5.99.5). Catalysed by 2-aminomuconate deaminase: Acid345_0684.
* Glycerone phosphate <=> Methylglyoxal. Glycerone phosphate <=> Methylglyoxal + Orthophosphate (R01016, EC 4.2.3.3). Catalysed by methylglyoxal synthase: Acid345_2381.
* D-Fructose 6-phosphate <=> D-Fructose 1,6-bisphosphate. Diphosphate + D-Fructose 6-phosphate <=> Orthophosphate + D-Fructose 1,6-bisphosphate (R00764, EC 2.7.1.90). Catalysed by ATP-dependent phosphofructokinase / diphosphate-dependent phosphofructokinase: Acid345_1623, Acid345_4086.
* D-Ribulose 5-phosphate <=> D-Ribulose. ATP + D-Ribulose <=> ADP + D-Ribulose 5-phosphate (R01526, EC 2.7.1.16). Catalysed by L-ribulokinase: Acid345_0322.
* GTP <=> GMP. GTP + H2O <=> GMP + Diphosphate (R00426, EC 3.6.1.9). Catalysed by nucleoside triphosphate diphosphatase: Acid345_2185.
* GTP <=> Guanosine 3'-diphosphate 5'-triphosphate. ATP + GTP <=> AMP + Guanosine 3'-diphosphate 5'-triphosphate (R00429, EC 2.7.6.5). Catalysed by GTP diphosphokinase / guanosine-3',5'-bis(diphosphate) 3'-diphosphatase: Acid345_0175; GTP pyrophosphokinase: Acid345_0381.
* Guanosine 3'-diphosphate 5'-triphosphate <=> Guanosine 3',5'-bis(diphosphate). Guanosine 3'-diphosphate 5'-triphosphate + H2O <=> Guanosine 3',5'-bis(diphosphate) + Orthophosphate (R03409, EC 3.6.1.11, 3.6.1.40). Catalysed by exopolyphosphatase / guanosine-5'-triphosphate,3'-diphosphate pyrophosphatase: Acid345_1033.
* Guanosine 3',5'-bis(diphosphate) <=> GDP. Guanosine 3',5'-bis(diphosphate) + H2O <=> GDP + Diphosphate (R00336, EC 3.1.7.2). Catalysed by GTP diphosphokinase / guanosine-3',5'-bis(diphosphate) 3'-diphosphatase: Acid345_0175.
* GDP <=> GTP. GTP + Pyruvate <=> GDP + Phosphoenolpyruvate (R00430, EC 2.7.1.40). Catalysed by pyruvate kinase: Acid345_4085, Acid345_4669.
* GTP <=> 3',5'-Cyclic GMP. GTP <=> 3',5'-Cyclic GMP + Diphosphate (R00434, EC 4.6.1.1). Catalysed by adenylate cyclase: Acid345_1344, Acid345_1802, Acid345_2395, Acid345_3049, Acid345_3884; adenylate cyclase, class 2: Acid345_2026.
* Guanine <=> GMP. GMP + Diphosphate <=> Guanine + 5-Phospho-alpha-D-ribose 1-diphosphate (R01229, EC 2.4.2.8). Catalysed by hypoxanthine phosphoribosyltransferase: Acid345_0063, Acid345_3058.

This pathway is Metabolic pathways - Candidatus Koribacter versatilis.
KEGG pathway aba01100
